AGORA2 Enterococcus faecalis TX0309B: Peptide metabolism
Organism: Enterococcus faecalis TX0309B
18 reactions and 2 genes.

reaction | equation | compartment | EC | gene rule | PMID
ALAASP1c: Hydrolysis of L-alanyl-L-aspartate | L-alanyl-L-aspartate + H2O ⇌ L-alanine + L-aspartate | cytosol | 3.4.11.23 | HMPREF9507_RS10315 or HMPREF9507_RS14410 | -
ALAGLN1c: Hydrolysis of L-alanyl-L-glutamine | L-alanyl-L-glutamine + H2O ⇌ L-alanine + L-glutamine | cytosol | 3.4.11.23 | HMPREF9507_RS10315 or HMPREF9507_RS14410 | -
ALAGLU1c: Hydrolysis of L-alanyl-L-glutamate | L-alanyl-L-glutamate + H2O ⇌ L-alanine + L-glutamate | cytosol | 3.4.11.23 | HMPREF9507_RS10315 or HMPREF9507_RS14410 | -
ALAGLY1c: Hydrolysis of L-alanylglycine | L-alanylglycine + H2O ⇌ L-alanine + Glycine | cytosol | 3.4.11.23 | HMPREF9507_RS10315 or HMPREF9507_RS14410 | -
ALAHIS1c: Hydrolysis of L-alanyl-L-histidine | L-alanyl-L-histidine + H2O ⇌ L-alanine + L-histidine | cytosol | 3.4.11.23 | HMPREF9507_RS10315 or HMPREF9507_RS14410 | -
ALALEU1c: Hydrolysis of L-alanyl-L-leucine | L-alanyl-L-leucine + H2O ⇌ L-alanine + L-leucine | cytosol | 3.4.11.23 | HMPREF9507_RS10315 or HMPREF9507_RS14410 | -
ALATHR1c: Hydrolysis of L-alanyl-L-threonine | L-alanyl-L-threonine + H2O ⇌ L-alanine + L-threonine | cytosol | 3.4.11.23 | HMPREF9507_RS10315 or HMPREF9507_RS14410 | -
METALA1c: Hydrolysis of L-methionyl-L-alanine | H2O + L-methionyl-L-alanine ⇌ L-alanine + L-methionine | cytosol | 3.4.11.23 | HMPREF9507_RS10315 or HMPREF9507_RS14410 | -
GLYMET1c: Hydrolysis of Glycyl-L-methionine | Glycyl-L-methionine + H2O ⇌ Glycine + L-methionine | cytosol | 3.4.11.23 | HMPREF9507_RS10315 or HMPREF9507_RS14410 | -
GLYASN1c: Hydrolysis of Glycyl-L-asparagine | Glycyl-L-asparagine + H2O ⇌ L-asparagine + Glycine | cytosol | 3.4.11.23 | HMPREF9507_RS10315 or HMPREF9507_RS14410 | -
GLYASP1c: Hydrolysis of Glycyl-L-aspartate | Glycyl-L-aspartate + H2O ⇌ L-aspartate + Glycine | cytosol | 3.4.11.23 | HMPREF9507_RS10315 or HMPREF9507_RS14410 | -
GLYGLN1c: Hydrolysis of Glycyl-L-glutamine | Glycyl-L-glutamine + H2O ⇌ L-glutamine + Glycine | cytosol | 3.4.11.23 | HMPREF9507_RS10315 or HMPREF9507_RS14410 | -
GLYGLU1c: Hydrolysis of Glycyl-L-glutamate | Glycyl-L-glutamate + H2O ⇌ L-glutamate + Glycine | cytosol | 3.4.11.23 | HMPREF9507_RS10315 or HMPREF9507_RS14410 | -
GLYLEUHYDROc: Hydrolysis of Glycylleucine | Glycylleucine + H2O ⇌ Glycine + L-leucine | cytosol | 3.4.11.2 | HMPREF9507_RS10315 or HMPREF9507_RS14410 | -
GLYPHEHYc: Hydrolysis of Glycylphenylalanine | Glycylphenylalanine + H2O ⇌ Glycine + L-phenylalanine | cytosol | 3.4.11.2 | HMPREF9507_RS10315 or HMPREF9507_RS14410 | -
GLYPROPRO1c: Hydrolysis of Prolylglycine | Glycylproline + H2O ⇌ Glycine + L-proline | cytosol | 3.4.13.18 | HMPREF9507_RS10315 or HMPREF9507_RS14410 | -
GLYTYR1c: Hydrolysis of Glycyl-L-tyrosine | Glycyl-L-tyrosine + H2O ⇌ Glycine + L-tyrosine | cytosol | 3.4.11.23 | HMPREF9507_RS10315 or HMPREF9507_RS14410 | -
AMPTASEGC: Gly-Cys aminopeptidase | Gly-Cys + H2O → L-cysteine + Glycine | cytosol | - | HMPREF9507_RS10315 or HMPREF9507_RS14410 | -

Genes: HMPREF9507_RS10315, HMPREF9507_RS14410